One subsystem of Lactobacillus jensenii JV-V16 (Tjmoutinho/Lactobacillus), a genome-scale metabolic model of Lactobacillus jensenii: 3 reactions and 3 genes.
The model file names no subsystems; reactions are grouped by the subsystem or pathway that their identifiers have in BiGG, VMH, KEGG or MetaCyc, so a group may be only a fragment of its pathway.

1. L-cysteinylglycine dipeptidase, EC 3.4.11.1, 3.4.11.2, 3.4.11.23
   H2O + Cys-Gly <-> Glycine + L-Cysteine  (cytosol)
   Genes: 525329_._3_._peg_._405 or 525329_._3_._peg_._541

2. glutathione gamma-glutamylaminopeptidase, EC 2.3.2.2, 3.4.19.13
   L-Glutamate + Cys-Gly -> H2O + GSH  (cytosol)

3. Thiosulfate:thiol sulfurtransferase, EC 2.8.1.3
   2 GSH + H2S2O3 <-> H+ + Sulfite + Oxidized glutathione + H2S  (cytosol)
   Genes: 525329_._3_._peg_._205

Genes: 525329_._3_._peg_._405, 525329_._3_._peg_._541, 525329_._3_._peg_._205

Subsystem: Glutathione metabolism